One subsystem of GCA_000165735.1 (dienerlab/2026_strain_course), a genome-scale metabolic model of an organism or community that the file does not name: 4 reactions and 1 gene.

1. 4-Hydroxymuconic-semialdehyde:NAD+ oxidoreductase, EC 1.2.1.61
   H2O + NAD + 4-Hydroxymuconic semialdehyde => 2 H+ + NADH + Maleylacetate  (cytosol)
   Genes: GL538212_1_34

2. 3-oxoadipate:NAD+ oxidoreductase, EC 1.3.1.32
   H+ + NADH + Maleylacetate => NAD + 3-Oxoadipate  (cytosol)
   Genes: GL538212_1_34

3. 3-oxoadipate:NADP+ oxidoreductase, EC 1.3.1.32
   H+ + NADPH + Maleylacetate => NADP + 3-Oxoadipate  (cytosol)
   Genes: GL538212_1_34

4. maleylacetate reductase, EC 1.3.1.32
   H+ + NADH + 5-Methylmaleylacetate => NAD + 2-Methyl-3-oxoadipate  (cytosol)
   Genes: GL538212_1_34

Subsystem: 4-hydroxyacetophenone degradation